Photosynthesis - antenna proteins - Thermosynechococcus sp. CL-1
KEGG pathway thec00196
Organism: Thermosynechococcus sp. CL-1 (Prokaryotes > Bacteria > Cyanobacteriota > Thermosynechococcus)
Projected from a reference pathway through KEGG orthologs, so not all of it need apply to this organism.
Only part of this genome's gene assignments is listed here.
Class: Metabolism > Energy metabolism

The chlorophyll-binding subunits of photosystems I and II are internal antenna light-harvesting proteins of oxygenic photosynthesis. The antenna proteins that exist in phycobilisomes in cyanobacteria and light-harvesting chlorophyll protein complexes in green plants act as peripheral antenna systems, enabling more efficient absorption of light energy.

Genes
  apcB (FFX45_01325): allophycocyanin beta subunit [K02093]
  FFX45_01320: photosystem I reaction center subunit XII [K02094]
  apcB (FFX45_05030): phycobilisome core component [K02097]
  cpcA (FFX45_03440): phycocyanin alpha chain [K02284]
  FFX45_03445: C-phycocyanin beta chain [K02285]
  FFX45_03410: phycobilisome rod-core linker polypeptide CpcG2 [K02290]
  FFX45_03415: phycobilisome rod-core linker polypeptide CpcG1 [K02290]
